Path2Models BMID000000142692: Taurine and hypotaurine metabolism
Organism: Borrelia afzelii HLJ01
2 reactions and 2 genes.
The model assigns no subsystems; reactions are grouped by the KEGG pathway of their KEGG reaction, so a group may be only a fragment of its pathway. Arrows are two-way because the pipeline did not curate directions.

1. acetyl-CoA:phosphate acetyltransferase (MNXR4502_i), EC 2.3.1.8
   CoA + acetyl phosphate(2-) <-> acetyl-CoA(4-) + phosphate  (intracellular)
   Genes: BafHLJ01_0645

2. ATP:acetate phosphotransferase (MNXR390_i), EC 2.7.2.1, 2.7.2.15
   acetyl phosphate(2-) + ADP <-> acetate + ATP  (intracellular)
   Genes: BafHLJ01_0684